1816695.3 (emmamglass/ProbioticsAndWomensHealth): D-Alanine metabolism
Organism: Bacillus tuaregi
3 reactions and 5 genes.
The model file names no subsystems; reactions are grouped by the subsystem or pathway that their identifiers have in BiGG, VMH, KEGG or MetaCyc, so a group may be only a fragment of its pathway.
Identifiers like rrs:RoseRS_2559 are KEGG genes, often of other species, which seem to stand in for this genome's matching genes.

- L-Alanine <-> D-Alanine in the cytosol. ALAR (EC 5.1.1.1), encoded by rrs:RoseRS_2559 or gst:HW35_11420.
- 2 D-Alanine + ATP -> Ala-Ala + ADP + Phosphate + H+ in the cytosol. ALAALAr (EC 6.3.2.4), encoded by emt:CPZ25_010890 or bon:A361_01385.
- 2-Oxoglutarate + D-Alanine <-> D-Glutamate + Pyruvate in the cytosol. D-Alanine Aminotransferase (EC 2.6.1.21), encoded by apak:AP3564_11335.

Genes: emt:CPZ25_010890, bon:A361_01385, apak:AP3564_11335, rrs:RoseRS_2559, gst:HW35_11420